Taurine and hypotaurine metabolism - Bradyrhizobium genosp. L
KEGG pathway bgk00430
Organism: Bradyrhizobium genosp. L (Prokaryotes > Bacteria > Alphaproteobacteria > Bradyrhizobium)
Genes are placed on KEGG's reference pathway by orthology. The organism may not use every step.
Class: Metabolism > Metabolism of other amino acids

Reactions
  Taurine => 5-L-Glutamyl-taurine. (5-L-Glutamyl)-peptide + Taurine <=> Peptide + 5-L-Glutamyl-taurine (R01687, EC 2.3.2.2). Catalysed by gamma-glutamyltranspeptidase / glutathione hydrolase: ggt (IC762_08260), IC762_10835, ggt (IC762_14920), IC762_27790, ggt (IC762_00300), ggt (IC762_01240).
  L-Alanine <=> Pyruvate. L-Alanine + NAD+ + H2O <=> Pyruvate + Ammonia + NADH + H+ (R00396, EC 1.4.1.1). Catalysed by alanine dehydrogenase: ald (IC762_07935).
